One subsystem of Genome-scale model of Yarrowia lipolytica W29 (yhong075-sketch/iyali26_gem), a genome-scale metabolic model of Yarrowia lipolytica: 5 reactions and 4 genes.

1. galactokinase, EC 2.7.1.6
   ATP + D-galactose → 2 H+_p+1 + ADP + alpha-D-galactose 1-phosphate  (cytoplasm)
   Genes: YALI1_C18258g
   MetaNetX MNXR198784

2. galactose-1-phosphate uridylyltransferase, EC 2.7.7.10, 2.7.7.64, 2.7.7.9
   2 H+_p+1 + UTP + alpha-D-galactose 1-phosphate → diphosphate + UDP-D-galactose  (cytoplasm)
   Genes: YALI1_F31405g
   Rhea 14209, 14210; KEGG R00502; MetaNetX MNXR144933

3. UDPglucose 4-epimerase, EC 5.1.3.2
   UDP-D-glucose + 2 H+_p+1 ⇌ UDP-D-galactose  (cytoplasm)
   Genes: COBRAProtein655
   Rhea 22168, 22169; KEGG R00291; MetaNetX MNXR152254

4. UDPglucose--hexose-1-phosphate uridylyltransferase, EC 2.7.7.12
   UDP-D-glucose + alpha-D-galactose 1-phosphate + 4 H+_p+1 ⇌ UDP-D-galactose + D-glucose 1-phosphate  (cytoplasm)
   Genes: YALI1_F31405g
   MetaNetX MNXR152268

5. UTP-glucose-1-phosphate uridylyltransferase, EC 2.7.7.9
   UTP + D-glucose 1-phosphate ⇌ 2 H+_p+1 + UDP-D-glucose + diphosphate  (cytoplasm)
   Genes: YALI1_A02775g
   MetaNetX MNXR152165

Genes: YALI1_C18258g, YALI1_F31405g, COBRAProtein655, YALI1_A02775g

Subsystem: Galactose metabolism